Lactobacillus salivarius strain KLW009 (Tjmoutinho/Lactobacillus): Pyruvate metabolism
Organism: Ligilactobacillus salivarius
8 reactions and 13 genes.
The model file names no subsystems; reactions are grouped by the subsystem or pathway that their identifiers have in BiGG, VMH, KEGG or MetaCyc, so a group may be only a fragment of its pathway.

1. (R)-Lactate:ferricytochrome-c 2-oxidoreductase (rxn00146_c), EC 1.1.2.4
   2 Cytochrome c3+ + D-Lactate <=> Pyruvate + 2 H+ + 2 Cytochrome c2+  (cytosol)
   Genes: 1624__SBML_DOTcSBML_DOT__peg_._1746 or 1624__SBML_DOTcSBML_DOT__peg_._1784

2. Pyruvate:oxygen 2-oxidoreductase (phosphorylating) (rxn00152_c), EC 1.2.3.3
   O2 + Phosphate + Pyruvate + H+ => CO2 + H2O2 + Acetylphosphate  (cytosol)
   Genes: 1624__SBML_DOTcSBML_DOT__peg_._360 or 1624__SBML_DOTcSBML_DOT__peg_._361 or 1624__SBML_DOTcSBML_DOT__peg_._8

3. Acetyl phosphate phosphohydrolase (rxn00227_c), EC 3.6.1.7
   H2O + Acetylphosphate => Phosphate + Acetate + H+  (cytosol)
   Genes: 1624__SBML_DOTcSBML_DOT__peg_._954

4. (R)-Lactate:NAD+ oxidoreductase (rxn00500_c), EC 1.1.1.28
   NAD + D-Lactate <=> NADH + Pyruvate + H+  (cytosol)
   Genes: (1624__SBML_DOTcSBML_DOT__peg_._1746 or 1624__SBML_DOTcSBML_DOT__peg_._1784) or (1624__SBML_DOTcSBML_DOT__peg_._1746 or 1624__SBML_DOTcSBML_DOT__peg_._1784)

5. (S)-Lactate:ferricytochrome-c 2-oxidoreductase (rxn00145_c), EC 1.1.2.3
   2 Cytochrome c3+ + L-Lactate <=> Pyruvate + 2 H+ + 2 Cytochrome c2+  (cytosol)
   Genes: 1624__SBML_DOTcSBML_DOT__peg_._1269 or 1624__SBML_DOTcSBML_DOT__peg_._306 or 1624__SBML_DOTcSBML_DOT__peg_._639

6. Acetyl-CoA:formate C-acetyltransferase (rxn00157_c), EC 2.3.1.54
   Acetyl-CoA + Formate <=> CoA + Pyruvate  (cytosol)
   Genes: 1624__SBML_DOTcSBML_DOT__peg_._1286 or 1624__SBML_DOTcSBML_DOT__peg_._1285

7. oxaloacetate carboxy-lyase (pyruvate-forming) (rxn00162_c), EC 1.1.1.38, 1.1.1.40, 4.1.1.112
   Oxaloacetate + H+ => CO2 + Pyruvate  (cytosol)
   Genes: 1624__SBML_DOTcSBML_DOT__peg_._674

8. (S)-malate:NAD+ oxidoreductase (decarboxylating) (rxn00159_c), EC 1.1.1.38, 1.1.1.39
   NAD + L-Malate => NADH + CO2 + Pyruvate  (cytosol)
   Genes: 1624__SBML_DOTcSBML_DOT__peg_._1389

Genes: 1624__SBML_DOTcSBML_DOT__peg_._360, 1624__SBML_DOTcSBML_DOT__peg_._361, 1624__SBML_DOTcSBML_DOT__peg_._8, 1624__SBML_DOTcSBML_DOT__peg_._1746, 1624__SBML_DOTcSBML_DOT__peg_._1784, 1624__SBML_DOTcSBML_DOT__peg_._674, 1624__SBML_DOTcSBML_DOT__peg_._1269, 1624__SBML_DOTcSBML_DOT__peg_._306, 1624__SBML_DOTcSBML_DOT__peg_._639, 1624__SBML_DOTcSBML_DOT__peg_._1389, 1624__SBML_DOTcSBML_DOT__peg_._954, 1624__SBML_DOTcSBML_DOT__peg_._1286, 1624__SBML_DOTcSBML_DOT__peg_._1285